One subsystem of L_ruminis (behzadk/ParaGEM), a genome-scale metabolic model of an organism or community that the file does not name: 21 reactions and 20 genes.
The model file names no subsystems; reactions are grouped by the subsystem or pathway that their identifiers have in BiGG, VMH, KEGG or MetaCyc, so a group may be only a fragment of its pathway.

reaction | equation | compartment | EC | gene rule | PMID
Phosphoribosylaminoimidazole carboxylase | 5-amino-1-(5-phospho-D-ribosyl)imidazole + ATP + Bicarbonate → 5-phosphoribosyl-5-carboxyaminoimidazole + ADP + H+ + Phosphate | cytosol | 6.3.4.18 | KRM82550_1 | -
Phosphoribosylaminoimidazole carboxylase (mutase rxn) | 5-amino-1-(5-phospho-D-ribosyl)imidazole-4-carboxylate ⇌ 5-phosphoribosyl-5-carboxyaminoimidazole | cytosol | 5.4.99.18 | KRM82551_1 | -
Aspartate carbamoyltransferase | L-Aspartate + Carbamoyl phosphate → N-Carbamoyl-L-aspartate + H+ + Phosphate | cytosol | 2.1.3.2 | KRM83486_1 | -
Dihydroorotase | (S)-Dihydroorotate + H2O ⇌ N-Carbamoyl-L-aspartate + H+ | cytosol | 3.5.2.3 | KRM83485_1 | -
CTP synthase (glutamine) | ATP + L-Glutamine + H2O + UTP → ADP + CTP + L-Glutamate + 2 H+ + Phosphate | cytosol | 6.3.4.2 | KRM82298_1 | -
Orotidine-5'-phosphate decarboxylase | H+ + Orotidine 5'-phosphate → CO2 + UMP | cytosol | 4.1.1.23 | KRM83481_1 | -
Orotate phosphoribosyltransferase | Orotidine 5'-phosphate + Diphosphate ⇌ Orotate + 5-Phospho-alpha-D-ribose 1-diphosphate | cytosol | 2.4.2.10 | KRM83480_1 | -
Glutamine phosphoribosyldiphosphate amidotransferase | L-Glutamine + H2O + 5-Phospho-alpha-D-ribose 1-diphosphate → L-Glutamate + Diphosphate + 5-Phospho-beta-D-ribosylamine | cytosol | 2.4.2.14 | KRM83871_1 | -
Phosphoribosylglycinamide synthase | ATP + Glycine + 5-Phospho-beta-D-ribosylamine ⇌ ADP + N1-(5-Phospho-D-ribosyl)glycinamide + H+ + Phosphate | cytosol | 6.3.4.13 | KRM83867_1 | -
Phosphoribosylglycinamide formyltransferase | 10-Formyltetrahydrofolate + N1-(5-Phospho-D-ribosyl)glycinamide ⇌ N2-Formyl-N1-(5-phospho-D-ribosyl)glycinamide + H+ + 5,6,7,8-Tetrahydrofolate | cytosol | 2.1.2.2 | KRM83869_1 | -
Phosphoribosylaminoimidazolecarboxamide formyltransferase | 10-Formyltetrahydrofolate + 5-Amino-1-(5-Phospho-D-ribosyl)imidazole-4-carboxamide ⇌ 5-Formamido-1-(5-phospho-D-ribosyl)imidazole-4-carboxamide + 5,6,7,8-Tetrahydrofolate | cytosol | 2.1.2.3 | KRM83868_1 | -
Phosphoribosylaminoimidazolesuccinocarboxamide synthase | 5-amino-1-(5-phospho-D-ribosyl)imidazole-4-carboxylate + L-Aspartate + ATP → (S)-2-[5-Amino-1-(5-phospho-D-ribosyl)imidazole-4-carboxamido]succinate + ADP + H+ + Phosphate | cytosol | 6.3.2.6 | KRM83875_1 | -
Adenylosuccinate lyase | (S)-2-[5-Amino-1-(5-phospho-D-ribosyl)imidazole-4-carboxamido]succinate ⇌ 5-Amino-1-(5-Phospho-D-ribosyl)imidazole-4-carboxamide + Fumarate | cytosol | 4.3.2.2 | KRM82549_1 | -
Adenylsuccinate lyase | N6-(1,2-Dicarboxyethyl)-AMP ⇌ AMP + Fumarate | cytosol | 4.3.2.2 | KRM82549_1 | -
Fumarate dependent DHORD | (S)-Dihydroorotate + Fumarate → Orotate + Succinate | cytosol | 1.3.98.1 | - | -
Adenylosuccinate synthase | L-Aspartate + GTP + IMP → N6-(1,2-Dicarboxyethyl)-AMP + GDP + 2 H+ + Phosphate | cytosol | 6.3.4.4 | KRM83320_1 | -
Guanylate kinase  GMPdATP | DATP + GMP ⇌ DADP + GDP | cytosol | 2.7.4.8 | KRM83711_1 | -
GMP reductase | GMP + 2 H+ + NADPH → IMP + NADP+ + Ammonium | cytosol | 1.7.1.7 | KRM82574_1 | -
IMP dehydrogenase | H2O + IMP + NAD+ → H+ + NADH + Xanthosine 5'-phosphate | cytosol | 1.1.1.205 | KRM82154_1 | -
GMP synthase | ATP + Ammonium + Xanthosine 5'-phosphate → AMP + GMP + 2 H+ + Diphosphate | cytosol | 6.3.5.2 | KRM81937_1 | -
GMP synthase | ATP + L-Glutamine + H2O + Xanthosine 5'-phosphate → AMP + L-Glutamate + GMP + 2 H+ + Diphosphate | cytosol | 6.3.5.2 | KRM81937_1 or KRM81976_1 or KRM83539_1 | -

Subsystem: Purine and Pyrimidine Biosynthesis